One subsystem of Treg_SpecificModel_matlab (HelikarLab/COMO), a genome-scale metabolic model of Homo sapiens: 1582 reactions and 213 genes (part 1 of 12).

- 3-Hydroxy Butyryl Carnitine [cytoplasm] → 3-Hydroxy Butyryl Carnitine [extracellular]. Transport of 3-hydroxy butyryl carnitine into extra cellular space, no gene assigned. mitochondrial aceto acetyl coA thiolase deficiency, high levels of 3-hydroxy butyryl carnitine in urine. In SCHAD high blood levels of 3-hydroxy butyryl carnitine.
- Decenoyl Carnitine [cytoplasm] → Decenoyl Carnitine [extracellular]. Transport of Decenoyl Carnitine into Extra Cellular Space, no gene assigned. elevated in MCAD
- Decanoyl Carnitine [cytoplasm] → Decanoyl Carnitine [extracellular]. Transport of Decanoyl Carnitine into Extra Cellular Space, no gene assigned. elevated in MCAD
- Sebacoyl Carnitine [cytoplasm] → Sebacoyl Carnitine [extracellular]. Transport of sebacoyl carnitine into extra cellular space, no gene assigned. elevated levels in urine in case of dicarboxylic aciduria
- Dodecanedioyl Carnitine [cytoplasm] → Dodecanedioyl Carnitine [extracellular]. Excretion of Dodecanedioyl Carnitine, no gene assigned. elevated in urine in C-12 dicarboxylic aciduria
- 3-Hydroxy Tetradecenoyl-7-Carnitine [cytoplasm] → 3-Hydroxy Tetradecenoyl-7-Carnitine [extracellular]. Excretion of 3-Hydroxy Tetradecenoyl-7-Carnitine, no gene assigned.
- 3-Hydroxy Trans5,8Tetradecadienoyl Carnitine [cytoplasm] → 3-Hydroxy Trans5,8Tetradecadienoyl Carnitine [extracellular]. Excretion of 3-Hydroxy Trans5,8Tetradecadienoyl Carnitine, no gene assigned.
- 3-Hydroxy Trans7,10-Hexadecadienoyl Carnitine [cytoplasm] → 3-Hydroxy Trans7,10-Hexadecadienoyl Carnitine [extracellular]. Excretion of 3-Hydroxy Trans7,10-Hexadecadienoyl Carnitine, no gene assigned.
- Hexadecanedioic Acid Mono-L-Carnitine Ester [cytoplasm] → Hexadecanedioic Acid Mono-L-Carnitine Ester [extracellular]. Transport of Hexadecanedioic Acid Mono-L-Carnitine Ester into Extra Cellular Space, no gene assigned. elevated in reyes syndrome
- Malonyl Carnitine [cytoplasm] → Malonyl Carnitine [extracellular]. Transport of Malonyl Carnitine into Extra Cellular Space, no gene assigned. elevated in malonyl coa carboxylase deficiency
- Butyryl Carnitine [cytoplasm] → Butyryl Carnitine [extracellular]. Transport of butyryl carnitine into the extra cellular space, no gene assigned. elevated in SCAD, multiple coA dehydrogenase deficiency, GA-2, ethyl malonic encephalopathy, isobutyryl coa dehydrogenase deficiency, beta keto thiolase deficiency and formimino glutamic aciduria.
- Succinyl Carnitine [cytoplasm] → Succinyl Carnitine [extracellular]. Transport of succinyl carnitine into the extra cellular space, no gene assigned. biomarker in methyl malonyl coA mutase deficiency
- Glutaryl Carnitine [cytoplasm] → Glutaryl Carnitine [extracellular]. Transport of Glutaryl Carnitine into the Extra Cellular Fluid, no gene assigned. elevated in GA-1
- Hexanoyl Carnitine [cytoplasm] → Hexanoyl Carnitine [extracellular]. Transport of Hexanoyl Carnitine into the Extra Cellular Fluid, no gene assigned. elevated in MCAD
- Adipoyl Carnitine [cytoplasm] → Adipoyl Carnitine [extracellular]. Transport of adipoyl carnitine into the extra cellular fluid, no gene assigned. elevated in HMG coA lyase deficiency
- Octenoyl Carnitine [cytoplasm] → Octenoyl Carnitine [extracellular]. Transport of Octenoyl Carnitine into the Extra Cellular Space, no gene assigned. VLCAD biomarker C14:1/C8:1 in serum
- Octanoyl Carnitine [cytoplasm] → Octanoyl Carnitine [extracellular]. Transport of octanoyl carnitine into the extra cellular space, no gene assigned. elevated in MCAD
- Suberyl Carnitine [cytoplasm] → Suberyl Carnitine [extracellular]. Transport of suberyl carnitine into the extra cellular space, no gene assigned. elevated urinary levels in dicarboxylic aciduria
- 3-Hydroxydodecanoylcarnitine [cytoplasm] → 3-Hydroxydodecanoylcarnitine [extracellular]. Transport of 3-hydroxydodecanoyl carnitine into extra cellular space, no gene assigned. increased amounts of C12OH in mouse brain in LCHAD.
- Lauroyl Carnitine [cytoplasm] → Lauroyl Carnitine [extracellular]. Transport of Lauroyl Carnitine into Extra Cellular Space, no gene assigned. biomarker for VLCAD is C14:1/C12 ratio in blood. Mitochondrial origin has been assumed. Abnormal concentration in multiple acyl coa dehydrogenase deficiency, carnitine uptake defect and glutaric aciduria-2.
- Dodecenoyl Carnitine [cytoplasm] → Dodecenoyl Carnitine [extracellular]. Transport of Dodecenoyl Carnitine into Extra Cellular Space, no gene assigned. abnormal in carnitine uptake defect.
- 3-Hydroxydecanoylcarnitine [cytoplasm] → 3-Hydroxydecanoylcarnitine [extracellular]. Transport of 3-hydroxydecanoyl carnitine into extra cellular space, no gene assigned. increased amounts in MCKAT and SCAD.
- Decadienoyl Carnitine [cytoplasm] → Decadienoyl Carnitine [extracellular]. Transport of Decadienoyl Carnitine into the Extra Cellular Space, no gene assigned. blood levels measured for evaluating carnitine nutritional status and  fatty acid and organic acid disorders
- Docosanedioicacid [cytoplasm] ⇌ Docosanedioicacid [extracellular]. Excretion of Docosanedioic Acid, no gene assigned. high levels may be excreted in urine in case of peroxisomal biogenesis disorders
- 3-Hydroxyhexadecenoylcarnitine [cytoplasm] → 3-Hydroxyhexadecenoylcarnitine [extracellular]. Transport of 3-Hydroxyhexadecenoyl Carnitine into Extra Cellular Space, no gene assigned. elevated C16:1OH in LCHAD and TFP deficiency
- 3-Hydroxyhexadecanoylcarnitine [cytoplasm] → 3-Hydroxyhexadecanoylcarnitine [extracellular]. Transport of 3-hydroxyhexadecanoyl carnitine into extra cellular space, no gene assigned. elevated C16OH in LCHAD and TFP deficiency
- 3-Hydroxy-Isovaleryl Carnitine [cytoplasm] → 3-Hydroxy-Isovaleryl Carnitine [extracellular]. Transport of 3-Hydroxy-Isovaleryl Carnitine into Extra Cellular Space, no gene assigned. elevated in beta keto thiolase deficiency, multiple carboxylase deficiency, MHBD, 3-MCC, HMGcoa lyase deficiency and methyl-glutaconyl hydratase deficiency.
- 3-Hydroxyoctadecadienoylcarnitine [cytoplasm] → 3-Hydroxyoctadecadienoylcarnitine [extracellular]. Transport of 3-Hydroxyoctadecadienoyl Carnitine into Extra Cellular Space, no gene assigned. detected in FAO disorders
- 3-Hydroxyoctadecanoyl Carnitine [cytoplasm] → 3-Hydroxyoctadecanoyl Carnitine [extracellular]. Transport of 3-Hydroxyoctadecanoyl Carnitine into Extra Cellular Space, no gene assigned. elevated in LCHAD and TFP deficiency.
- 3-Hydroxy-Tetradecanoyl Carnitine [cytoplasm] → 3-Hydroxy-Tetradecanoyl Carnitine [extracellular]. Transport of 3-hydroxy-tetradecanoyl carnitine into extra cellular space, no gene assigned. abnormal increased pattern in LCHAD.
- Isovaleryl Carnitine [cytoplasm] → Isovaleryl Carnitine [extracellular]. Transport of isovaleryl carnitine into the extra cellular space, no gene assigned. elevated in beta kto thiolase deficiency, SCAD
- Diglyceride + H2O → R Total + H+ + Monoacylglycerol 2 in the extracellular. Lipase, extracellular (EC 3.1.1.3), encoded by LIPC. carbonyl and extra H accounted for in R group NJ
- R Total [extracellular] ⇌ R Total [cytoplasm]. RTOTAL transport, no gene assigned.
- H2O + Monoacylglycerol 2 → R Total 2 Position + Glycerol + H+ in the extracellular. Lipase, extracellular (EC 3.1.1.23), encoded by LIPC.
- R Total 2 Position [extracellular] ⇌ R Total 2 Position [cytoplasm]. RTOTAL2 transport, no gene assigned.
- Glycerol [extracellular] ⇌ Glycerol [cytoplasm]. GLYCTDle, no gene assigned.
- Glycerol [extracellular] + H2O [extracellular] ⇌ Glycerol [cytoplasm] + H2O [cytoplasm]. Water And Glycerol Transport by Aqp, encoded by AQP3 or AQP7 or AQP9 or AQP10.
- Monoacylglycerol 2 [extracellular] ⇌ Monoacylglycerol 2 [cytoplasm]. Monoacylglycerol 2 Transport, no gene assigned.
- 3-Hydroxy-Octadecenoyl Carnitine [cytoplasm] → 3-Hydroxy-Octadecenoyl Carnitine [extracellular]. Transport of 3-Hydroxy-Octadecenoyl Carnitine into Extra Cellular Space, no gene assigned. elevated in LCHAD and TFP deficiency.
- Tetradecenoylcarnitine(5) [cytoplasm] → Tetradecenoylcarnitine(5) [extracellular]. Transport of myristoyl carnitine into extra cellular space, no gene assigned. elevated in VLCAD
- Sodium [cytoplasm] + Tetradecenoylcarnitine(5) [cytoplasm] ⇌ Sodium [extracellular] + Tetradecenoylcarnitine(5) [extracellular]. Transport of Tetradecanoyl Carnitine, Sodium Symport, no gene assigned. acylarnitine transport by sodium symport
- Tetradecadienoyl Carnitine [cytoplasm] → Tetradecadienoyl Carnitine [extracellular]. Transport of Tetradecadienoyl Carnitine into Extra Cellular Space, no gene assigned. elevated in VLCAD
- Tetradecenoyl Carnitine [cytoplasm] → Tetradecenoyl Carnitine [extracellular]. Transport of Tetradecenoyl Carnitine into Extra Cellular Space, no gene assigned. elevated in VLCAD
- Tiglyl Carnitine [cytoplasm] → Tiglyl Carnitine [extracellular]. Transport of tiglyl carnitine into the extra cellular fluid, no gene assigned. beta keto thiolase deficiency, urine analysis shows high levels of tiglyl carnitine. Flushed out of the body and excreted in the urine.
- 11-Deoxycortisol [cytoplasm] + ATP [cytoplasm] + H2O [cytoplasm] → 11-Deoxycortisol [extracellular] + ADP [cytoplasm] + H+ [cytoplasm] + Orthophosphate [cytoplasm]. Transport of 11-Deoxycortisol, Extracellular, encoded by ABCB1. Our studies indicate that several sex-steroid hormones are substrates for P-gp-mediated transport and are also able to induce P-gp expression at both the protein and mRNA level in vitro. Stimulation of P-gp ATPase catalytic activity by steroid hormones was also observed, suggesting physical interactions and identifying a need for further investigations to understand the in vivo effects of endogenous and synthetic steroid hormones on the expression and function of P-gp.
- 11-Deoxycorticosterone [cytoplasm] + ATP [cytoplasm] + H2O [cytoplasm] → 11-Deoxycorticosterone [extracellular] + ADP [cytoplasm] + H+ [cytoplasm] + Orthophosphate [cytoplasm]. Transport of 11-Deoxycorticosterone, Extracellular, encoded by ABCB1. Our studies indicate that several sex-steroid hormones are substrates for P-gp-mediated transport and are also able to induce P-gp expression at both the protein and mRNA level in vitro. Stimulation of P-gp ATPase catalytic activity by steroid hormones was also observed, suggesting physical interactions and identifying a need for further investigations to understand the in vivo effects of endogenous and synthetic steroid hormones on the expression and function of P-gp.
- 12-Dehydrocholic acid; 12-Oxodeoxycholic acid; 12oxo-3alpha,7alpha-Dihydroxy-5beta-cholan-24-oic acid [extracellular] + 2 Sodium [extracellular] → 12-Dehydrocholic acid; 12-Oxodeoxycholic acid; 12oxo-3alpha,7alpha-Dihydroxy-5beta-cholan-24-oic acid [cytoplasm] + 2 Sodium [cytoplasm]. 12-Dehydrocholic acid transport via sodium cotransport, encoded by (SLC10A1) or (SLC10A2). The Na+-taurocholic acid co-transporting polypeptide (NTCP; SLC10A1) is one of the main transporters on the sinusoidal membrane of the hepatocytes. The apical sodium dependent bile acid transporter (ASBT; SLC10A2) is the major transporter on the brush border membrane of  the ileal enterocyte. AH
- 12-Dehydrocholic acid; 12-Oxodeoxycholic acid; 12oxo-3alpha,7alpha-Dihydroxy-5beta-cholan-24-oic acid [extracellular] + Bicarbonate [cytoplasm] ⇌ 12-Dehydrocholic acid; 12-Oxodeoxycholic acid; 12oxo-3alpha,7alpha-Dihydroxy-5beta-cholan-24-oic acid [cytoplasm] + Bicarbonate [extracellular]. 12-Dehydrocholic acid transport via bicarbonate countertransport, encoded by (SLCO1B3) or SLCO1B1 or SLC51B or (SLC51A). Members of the organic anion transporting polypeptide (OATP) family (OATP1B1 and OATP1B3 in humans) in one of the main transporters on the sinusoidal membrane of the hepatocytes.  The heteromeric organic solute transporter alpha-beta (OST?-OST?; SLC51A, SLC51B) is the major transporter on the basolateral membrane of the ileocytes and colonocytes. AH
- 3-Dehydrochenodeoxychollyc acid; 7oxo-3alpha-hydroxy-5beta-cholan-24-oic acid [extracellular] + Bicarbonate [cytoplasm] ⇌ 3-Dehydrochenodeoxychollyc acid; 7oxo-3alpha-hydroxy-5beta-cholan-24-oic acid [cytoplasm] + Bicarbonate [extracellular]. 3-Dehydrochenodeoxycholic acid transport via bicarbonate countertransport, encoded by ((SLCO1B3)) or ((SLCO1B1)) or ((SLC51B)) or ((SLC51A)). Members of the organic anion transporting polypeptide (OATP) family (OATP1B1 and OATP1B3 in humans) in one of the main transporters on the sinusoidal membrane of the hepatocytes.  The heteromeric organic solute transporter alpha-beta (OST?-OST?; SLC51A, SLC51B) is the major transporter on the basolateral membrane of the ileocytes and colonocytes. AH
- 3-Dehydrocholic acid; 3oxo-7alpha,12alpha-Dihydroxy-5beta-cholan-24-oic acid [extracellular] + Bicarbonate [cytoplasm] ⇌ 3-Dehydrocholic acid; 3oxo-7alpha,12alpha-Dihydroxy-5beta-cholan-24-oic acid [cytoplasm] + Bicarbonate [extracellular]. 3-Dehydrocholic acid  transport via bicarbonate countertransport, encoded by ((SLCO1B3)) or ((SLCO1B1)) or ((SLC51B)) or ((SLC51A)). Members of the organic anion transporting polypeptide (OATP) family (OATP1B1 and OATP1B3 in humans) in one of the main transporters on the sinusoidal membrane of the hepatocytes.  The heteromeric organic solute transporter alpha-beta (OST?-OST?; SLC51A, SLC51B) is the major transporter on the basolateral membrane of the ileocytes and colonocytes. AH
- 3-dehydro-Deoxycholate [extracellular] + Bicarbonate [cytoplasm] ⇌ 3-dehydro-Deoxycholate [cytoplasm] + Bicarbonate [extracellular]. 3-dehydro-deoxycholic acid transport via bicarbonate countertransport, encoded by ((SLCO1B3)) or ((SLCO1B1)) or ((SLC51B)) or ((SLC51A)). Members of the organic anion transporting polypeptide (OATP) family (OATP1B1 and OATP1B3 in humans) in one of the main transporters on the sinusoidal membrane of the hepatocytes.  The heteromeric organic solute transporter alpha-beta (OST?-OST?; SLC51A, SLC51B) is the major transporter on the basolateral membrane of the ileocytes and colonocytes. AH
- 3-dehydro-Lithocholate [extracellular] + Bicarbonate [cytoplasm] ⇌ 3-dehydro-Lithocholate [cytoplasm] + Bicarbonate [extracellular]. 3-dehydro-lithocholic acid transport via bicarbonate countertransport, encoded by ((SLCO1B3)) or ((SLCO1B1)) or ((SLC51B)) or ((SLC51A)). Members of the organic anion transporting polypeptide (OATP) family (OATP1B1 and OATP1B3 in humans) in one of the main transporters on the sinusoidal membrane of the hepatocytes.  The heteromeric organic solute transporter alpha-beta (OST?-OST?; SLC51A, SLC51B) is the major transporter on the basolateral membrane of the ileocytes and colonocytes. AH
- 7-Dehydrochenodeoxycholic acid; 7oxo-3alpha-hydroxy-5beta-cholan-24-oic acid [extracellular] + Bicarbonate [cytoplasm] ⇌ 7-Dehydrochenodeoxycholic acid; 7oxo-3alpha-hydroxy-5beta-cholan-24-oic acid [cytoplasm] + Bicarbonate [extracellular]. 7-Dehydrochenodeoxycholic acid transport via bicarbonate countertransport, encoded by ((SLCO1B3)) or ((SLCO1B1)) or ((SLC51B)) or ((SLC51A)). Members of the organic anion transporting polypeptide (OATP) family (OATP1B1 and OATP1B3 in humans) in one of the main transporters on the sinusoidal membrane of the hepatocytes.  The heteromeric organic solute transporter alpha-beta (OST?-OST?; SLC51A, SLC51B) is the major transporter on the basolateral membrane of the ileocytes and colonocytes. AH
- 7-Dehydrocholic acid; 7-Oxodeoxycholic acid; 7oxo-3alpha,12alpha-Dihydroxy-5beta-cholan-24-oic acid [extracellular] + Bicarbonate [cytoplasm] ⇌ 7-Dehydrocholic acid; 7-Oxodeoxycholic acid; 7oxo-3alpha,12alpha-Dihydroxy-5beta-cholan-24-oic acid [cytoplasm] + Bicarbonate [extracellular]. 7-Dehydrocholic acid transport via bicarbonate countertransport, encoded by ((SLCO1B3)) or ((SLCO1B1)) or ((SLC51B)) or ((SLC51A)). Members of the organic anion transporting polypeptide (OATP) family (OATP1B1 and OATP1B3 in humans) in one of the main transporters on the sinusoidal membrane of the hepatocytes.  The heteromeric organic solute transporter alpha-beta (OST?-OST?; SLC51A, SLC51B) is the major transporter on the basolateral membrane of the ileocytes and colonocytes. AH
- Mono(Glucosyluronic Acid)Bilirubin [extracellular] + Bicarbonate [cytoplasm] ⇌ Mono(Glucosyluronic Acid)Bilirubin [cytoplasm] + Bicarbonate [extracellular]. Bilirubin monoglucuronide transport via bicarbonate countertransport, encoded by SLCO1B1 or SLCO1B3.
- ATP [cytoplasm] + Mono(Glucosyluronic Acid)Bilirubin [cytoplasm] + H2O [cytoplasm] → ADP [cytoplasm] + Mono(Glucosyluronic Acid)Bilirubin [extracellular] + H+ [cytoplasm] + Orthophosphate [cytoplasm]. Bilirubin monoglucuronide transport MDR, encoded by ABCC1.
- Deoxycholate [cytoplasm] + Bicarbonate [extracellular] ⇌ Deoxycholate [extracellular] + Bicarbonate [cytoplasm]. Transport of Deoxycholate, Antiport with Bicarbonate, no gene assigned. These data indicate that oatp-mediated taurocholate transport is Na+-independent, saturable, and accompanied by HCO3- exchange. We conclude that organic anion/base exchange is an important, potentially regulatable component of oatp function.
- Bicarbonate [extracellular] + Taurodeoxycholic Acid [cytoplasm] ⇌ Bicarbonate [cytoplasm] + Taurodeoxycholic Acid [extracellular]. Transport of Taurodeoxycholate, Antiport with Bicarbonate, no gene assigned. These data indicate that oatp-mediated taurocholate transport is Na+-independent, saturable, and accompanied by HCO3- exchange. We conclude that organic anion/base exchange is an important, potentially regulatable component of oatp function.
- Coproporphyrin I [extracellular] + Bicarbonate [cytoplasm] → Coproporphyrin I [cytoplasm] + Bicarbonate [extracellular]. Transport by OATP1B Carriers into Extracellular Space, encoded by SLCO1B1 or SLCO1B3. in hepatocytes, uptake only
- Coproporphyrin I [cytoplasm] → Coproporphyrin I [extracellular]. Passive Diffusion into Extracellular Space, no gene assigned. evidence in hepatocytes (basolateral membrane), passive excretion into urine of the fraction that is not excreted into bile
- Cholic acid 3-sulfate [extracellular] + Bicarbonate [cytoplasm] ⇌ Cholic acid 3-sulfate [cytoplasm] + Bicarbonate [extracellular]. Cholic acid 3-sulfate transport via bicarbonate countertransport, encoded by (SLCO1B3) or (SLCO1B1). Sulfated bile acids are taken up by OATP family transporters into hepatocytes.
- ATP [cytoplasm] + Cholic acid 3-sulfate [cytoplasm] + H2O [cytoplasm] → ADP [cytoplasm] + Cholic acid 3-sulfate [extracellular] + H+ [cytoplasm] + Orthophosphate [cytoplasm]. Cholic acid 3-sulfate ABC bile acid transporter, encoded by (ABCC3) or ABCC4 or ABCC2 or (ABCG2). Sulfated bile acids are excreted from the liver into systematic blood circulation via MRP3 or MRP4.In the enterocyte, they are released into the lumen by MRP2 or ABCG2
- 5Beta-Cholestane-3Alpha,7Alpha,12Alpha,24S,25-Pentol [cytoplasm] + Bicarbonate [extracellular] ⇌ 5Beta-Cholestane-3Alpha,7Alpha,12Alpha,24S,25-Pentol [extracellular] + Bicarbonate [cytoplasm]. Transport of 5Beta-Cholestane-3Alpha, 7Alpha, 12Alpha, 24S, 25-Pentol, Atiport with Bicarbonate, no gene assigned. These data indicate that oatp-mediated taurocholate transport is Na+-independent, saturable, and accompanied by HCO3- exchange. We conclude that organic anion/base exchange is an important, potentially regulatable component of oatp function.
- Coproporphyrin Iii [extracellular] + Bicarbonate [cytoplasm] → Coproporphyrin Iii [cytoplasm] + Bicarbonate [extracellular]. Transport by OATP1B Carriers into Extracellular Space (EC 3.6.3.44), encoded by SLCO1B1 or SLCO1B3 or SLCO2B1. evidence in hepatocytes, uptake only
- Coproporphyrin Iii [cytoplasm] → Coproporphyrin Iii [extracellular]. Passive Diffusion into Extracellular Space, no gene assigned. evidence in hepatocytes (basolateral membrane), passive excretion into urine of the fraction that is not excreted into bile
- Coprostanol [extracellular] + Bicarbonate [cytoplasm] ⇌ Coprostanol [cytoplasm] + Bicarbonate [extracellular]. Coprostanol transport via bicarbonate countertransport, encoded by ((SLCO1B3)) or ((SLCO1B1)) or ((SLC51B)) or ((SLC51A)). Members of the organic anion transporting polypeptide (OATP) family (OATP1B1 and OATP1B3 in humans) in one of the main transporters on the sinusoidal membrane of the hepatocytes.  The heteromeric organic solute transporter alpha-beta (OST?-OST?; SLC51A, SLC51B) is the major transporter on the basolateral membrane of the ileocytes and colonocytes. AH
- Deoxycholic acid 3-sulfate [extracellular] + Bicarbonate [cytoplasm] ⇌ Deoxycholic acid 3-sulfate [cytoplasm] + Bicarbonate [extracellular]. Deoxycholic acid 3-sulfate transport via bicarbonate countertransport, encoded by (SLCO1B3) or (SLCO1B1). Sulfated bile acids are taken up by OATP family transporters into hepatocytes.
- ATP [cytoplasm] + Deoxycholic acid 3-sulfate [cytoplasm] + H2O [cytoplasm] → ADP [cytoplasm] + Deoxycholic acid 3-sulfate [extracellular] + H+ [cytoplasm] + Orthophosphate [cytoplasm]. Deoxycholic acid 3-sulfate ABC bile acid transporter, encoded by (ABCC3) or ABCC4 or ABCC2 or (ABCG2). Sulfated bile acids are excreted from the liver into systematic blood circulation via MRP3 or MRP4.In the enterocyte, they are released into the lumen by MRP2 or ABCG2
- 3Beta-Hydroxyandrost-5-En-17-One 3-Sulfate [extracellular] + Bicarbonate [cytoplasm] ⇌ 3Beta-Hydroxyandrost-5-En-17-One 3-Sulfate [cytoplasm] + Bicarbonate [extracellular]. Dehydroepiandrosterone sulfate transport via bicarbonate countertransport, encoded by SLCO2B1 or SLCO1A2 or SLCO1B3 or SLCO1B1.
- ATP [cytoplasm] + 3Beta-Hydroxyandrost-5-En-17-One 3-Sulfate [cytoplasm] + H2O [cytoplasm] → ADP [cytoplasm] + 3Beta-Hydroxyandrost-5-En-17-One 3-Sulfate [extracellular] + H+ [cytoplasm] + Orthophosphate [cytoplasm]. Dhea Transport by ABCa11, encoded by ABCC11.
- 3Beta-Hydroxyandrost-5-En-17-One 3-Sulfate [endoplasmic_reticulum] ⇌ 3Beta-Hydroxyandrost-5-En-17-One 3-Sulfate [cytoplasm]. Dheas intracellular transport, no gene assigned. specific mechanism not known NJ
- 17Beta-Estradiol 3-Glucosiduronic Acid [extracellular] + Bicarbonate [cytoplasm] ⇌ 17Beta-Estradiol 3-Glucosiduronic Acid [cytoplasm] + Bicarbonate [extracellular]. Estradiol glucuronide transport via bicarbonate countertransport, encoded by SLCO1B3 or SLCO4A1 or SLCO1B1 or SLCO1A2 or SLCO1C1.
- Estrone 3-Sulfate [extracellular] + Bicarbonate [cytoplasm] ⇌ Estrone 3-Sulfate [cytoplasm] + Bicarbonate [extracellular]. Estrone 3-sulfate transport via bicarbonate countertransport, encoded by SLCO2B1 or SLCO1B1 or SLCO1C1 or SLCO1A2 or SLCO3A1 or SLCO4A1 or SLCO1B3.
- ATP [cytoplasm] + Estrone 3-Sulfate [cytoplasm] + H2O [cytoplasm] → ADP [cytoplasm] + Estrone 3-Sulfate [extracellular] + H+ [cytoplasm] + Orthophosphate [cytoplasm]. Estrone-Sulphate Transport by ABCa11, encoded by ABCC11.
- Estrone 3-Sulfate [extracellular] + 2 Sodium [extracellular] → Estrone 3-Sulfate [cytoplasm] + 2 Sodium [cytoplasm]. Estrone-3-sulfate transport via sodium cotransport, encoded by SLC10A1. electrogenic uptake NJ
- Glycocholic acid 3-sulfate [extracellular] + Bicarbonate [cytoplasm] ⇌ Glycocholic acid 3-sulfate [cytoplasm] + Bicarbonate [extracellular]. Glycocholic acid 3-sulfate transport via bicarbonate countertransport, encoded by (SLCO1B3) or (SLCO1B1). Sulfated bile acids are taken up by OATP family transporters into hepatocytes.
- ATP [cytoplasm] + Glycocholic acid 3-sulfate [cytoplasm] + H2O [cytoplasm] → ADP [cytoplasm] + Glycocholic acid 3-sulfate [extracellular] + H+ [cytoplasm] + Orthophosphate [cytoplasm]. Glycocholic acid 3-sulfate ABC bile acid transporter, encoded by (ABCC3) or ABCC4 or ABCC2 or (ABCG2). Sulfated bile acids are excreted from the liver into systematic blood circulation via MRP3 or MRP4.In the enterocyte, they are released into the lumen by MRP2 or ABCG2
- Glycochenodeoxycholic acid 3-sulfate [extracellular] + Bicarbonate [cytoplasm] ⇌ Glycochenodeoxycholic acid 3-sulfate [cytoplasm] + Bicarbonate [extracellular]. Glycochenodeoxycholic acid 3-sulfate via bicarbonate countertransport, encoded by (SLCO1B3) or (SLCO1B1). Sulfated bile acids are taken up by OATP family transporters into hepatocytes.
- ATP [cytoplasm] + Glycochenodeoxycholic acid 3-sulfate [cytoplasm] + H2O [cytoplasm] → ADP [cytoplasm] + Glycochenodeoxycholic acid 3-sulfate [extracellular] + H+ [cytoplasm] + Orthophosphate [cytoplasm]. Glycochenodeoxycholic acid 3-sulfate ABC bile acid transporter, encoded by (ABCC3) or ABCC4 or ABCC2 or (ABCG2). Sulfated bile acids are excreted from the liver into systematic blood circulation via MRP3 or MRP4.In the enterocyte, they are released into the lumen by MRP2 or ABCG2
- Glycocholate [extracellular] + Bicarbonate [cytoplasm] ⇌ Glycocholate [cytoplasm] + Bicarbonate [extracellular]. Glycocholate transport via bicarbonate countertransport, encoded by SLCO1A2 or SLCO1B3 or SLCO1B1.
- ATP [cytoplasm] + Glycocholate [cytoplasm] + H2O [cytoplasm] → ADP [cytoplasm] + Glycocholate [extracellular] + H+ [cytoplasm] + Orthophosphate [cytoplasm]. ABC bile acid transporter, encoded by ABCC3 or ABCB11 or ABCC11. for bile acid secretion into bile NJ
- Glycocholate [extracellular] + 2 Sodium [extracellular] → Glycocholate [cytoplasm] + 2 Sodium [cytoplasm]. Glycocholate transport via sodium cotransport, encoded by SLC10A1 or SLC10A2. electrogenic uptake NJ
- Glycocholate [extracellular] ⇌ Glycocholate [cytoplasm]. Bile acid intracellular transport, no gene assigned. unknown mechanism, however bile acids need to be secreted out of the cell NJ
- Glycocholate [extracellular] + Sodium [extracellular] → Glycocholate [cytoplasm] + Sodium [cytoplasm]. Glycoside-Pentoside-Hexuronide (Gph):Cation Symporter Tcdb:2.A.28.1.1, encoded by SLC10A1.
- Glycodeoxycholic acid 3-sulfate [extracellular] + Bicarbonate [cytoplasm] ⇌ Glycodeoxycholic acid 3-sulfate [cytoplasm] + Bicarbonate [extracellular]. Glycodeoxycholic acid 3-sulfate via bicarbonate countertransport, encoded by (SLCO1B3) or (SLCO1B1). Sulfated bile acids are taken up by OATP family transporters into hepatocytes.
- ATP [cytoplasm] + Glycodeoxycholic acid 3-sulfate [cytoplasm] + H2O [cytoplasm] → ADP [cytoplasm] + Glycodeoxycholic acid 3-sulfate [extracellular] + H+ [cytoplasm] + Orthophosphate [cytoplasm]. Glycodeoxycholic acid 3-sulfate ABC bile acid transporter, encoded by (ABCC3) or ABCC4 or ABCC2 or (ABCG2). Sulfated bile acids are excreted from the liver into systematic blood circulation via MRP3 or MRP4.In the enterocyte, they are released into the lumen by MRP2 or ABCG2
- Glycoursodeoxycholic acid 3-sulfate [extracellular] + Bicarbonate [cytoplasm] ⇌ Glycoursodeoxycholic acid 3-sulfate [cytoplasm] + Bicarbonate [extracellular]. Glycoursodeoxycholic acid 3-sulfate via bicarbonate countertransport, encoded by (SLCO1B3) or (SLCO1B1). Sulfated bile acids are taken up by OATP family transporters into hepatocytes.
- ATP [cytoplasm] + Glycoursodeoxycholic acid 3-sulfate [cytoplasm] + H2O [cytoplasm] → ADP [cytoplasm] + Glycoursodeoxycholic acid 3-sulfate [extracellular] + H+ [cytoplasm] + Orthophosphate [cytoplasm]. Glycoursodeoxycholic acid 3-sulfate ABC bile acid transporter, encoded by (ABCC3) or ABCC4 or ABCC2 or (ABCG2). Sulfated bile acids are excreted from the liver into systematic blood circulation via MRP3 or MRP4.In the enterocyte, they are released into the lumen by MRP2 or ABCG2
- Malonate [cytoplasm] + Bicarbonate [extracellular] ⇌ Malonate [extracellular] + Bicarbonate [cytoplasm]. Malonate Transport, Antiport with Bicarbonate, no gene assigned. Competitive inhibition of malonate uptake by eosin and inorganic anions, strongly implies that a common route exists for both inorganic anions and organic dianions, namely the anion-exchange Band 3 protein. 14C-Malonate which is nonmetabolized in the erythrocyte, could be a useful probe for monitoring anion-exchange in reconstituted Band 3 systems.
- Malonate [cytoplasm] + Chloride [extracellular] ⇌ Malonate [extracellular] + Chloride [cytoplasm]. Malonate Transport, Antiport with Chloride, no gene assigned. Competitive inhibition of malonate uptake by eosin and inorganic anions, strongly implies that a common route exists for both inorganic anions and organic dianions, namely the anion-exchange Band 3 protein. 14C-Malonate which is nonmetabolized in the erythrocyte, could be a useful probe for monitoring anion-exchange in reconstituted Band 3 systems.
- Malonate [cytoplasm] ⇌ Malonate [extracellular]. HMR 7903, no gene assigned.
- N-Carbamoyl-Beta-Alaninate [extracellular] + Chloride [extracellular] + 2 Sodium [extracellular] ⇌ N-Carbamoyl-Beta-Alaninate [cytoplasm] + Chloride [cytoplasm] + 2 Sodium [cytoplasm]. Transport of 3-Ureidopropionate, no gene assigned.
- N-Carbamoyl-Beta-Alaninate [extracellular] + H+ [extracellular] ⇌ N-Carbamoyl-Beta-Alaninate [cytoplasm] + H+ [cytoplasm]. Transport of 3-Ureidopropionate, no gene assigned.
- N-Carbamoyl-Beta-Alaninate [extracellular] ⇌ N-Carbamoyl-Beta-Alaninate [cytoplasm]. Transport of 3-Ureidopropionate, no gene assigned.
- Chloride [extracellular] + Glycine Betaine [extracellular] + Sodium [extracellular] ⇌ Chloride [cytoplasm] + Glycine Betaine [cytoplasm] + Sodium [cytoplasm]. Betaine Transport by Bgt, encoded by SLC6A12.
- 4-Aminobutanoate [extracellular] + Chloride [extracellular] + Sodium [extracellular] ⇌ 4-Aminobutanoate [cytoplasm] + Chloride [cytoplasm] + Sodium [cytoplasm]. GABA Transport by Bgt, encoded by SLC6A12.
- 4-Aminobutanoate [extracellular] + H+ [extracellular] ⇌ 4-Aminobutanoate [cytoplasm] + H+ [cytoplasm]. 4 aminobutyrate reversible transport in via proton symport, encoded by SLC36A1.
- 4-Aminobutanoate [extracellular] + 2 Sodium [extracellular] ⇌ 4-Aminobutanoate [cytoplasm] + 2 Sodium [cytoplasm]. ABUTt4 LPAREN 2 RPAREN r, encoded by SLC6A1 or SLC6A11 or SLC6A13 or SLC6A12.
- Chloride [extracellular] + Glycine [extracellular] + 2 Sodium [extracellular] ⇌ Chloride [cytoplasm] + Glycine [cytoplasm] + 2 Sodium [cytoplasm]. GLYt7 LPAREN 211 RPAREN r, encoded by SLC6A9.
- Chloride [cytoplasm] + Bicarbonate [extracellular] ⇌ Chloride [extracellular] + Bicarbonate [cytoplasm]. Bicarbonate transport (Cl-/HCO3- exchange), encoded by SLC4A2 or SLC4A9 or SLC4A1 or SLC4A3.
- Beta-Alanine [extracellular] + Chloride [extracellular] + 2 Sodium [extracellular] → Beta-Alanine [cytoplasm] + Chloride [cytoplasm] + 2 Sodium [cytoplasm]. Transport of beta alanine into the intestinal cells by beta transport system, encoded by SLC6A6. PMID 18195088. beta transporter system requires chloride ions for optimal uptake of amino acids into the cells. Expressed on both apical and basolateral membranes of renal cells. Transports taurine and beta alanine. (PMID: 18195088)
- Beta-Alanine [cytoplasm] ⇌ Beta-Alanine [extracellular]. Amino acid transporter ATB0+ Facilitated diffusion, no gene assigned.
- Beta-Alanine [extracellular] + H+ [extracellular] → Beta-Alanine [cytoplasm] + H+ [cytoplasm]. BALAPAT1tc, encoded by SLC36A1. PMID 18400692, 18195088. PAT1 proton-amino acid co-transporter with 1:1 stoichiometry, does not discriminate between L and D isomers, located on the apical membrane of kidney and intestine (PMID: 18400692, PMID: 18195088).
- Beta-Alanine [extracellular] + 2 Chloride [extracellular] + 3 Sodium [extracellular] → Beta-Alanine [cytoplasm] + 2 Chloride [cytoplasm] + 3 Sodium [cytoplasm]. HMR 9602, encoded by SLC6A12.
- Chloride [extracellular] + Ammonium [extracellular] ⇌ Chloride [cytoplasm] + Ammonium [cytoplasm]. K+-Cl- cotransporter (NH4+), encoded by SLC12A4 or SLC12A7 or SLC12A6.
- Chloride [extracellular] + Potassium [extracellular] ⇌ Chloride [cytoplasm] + Potassium [cytoplasm]. K+-Cl- cotransport, encoded by SLC12A7 or SLC12A5 or SLC12A6 or SLC12A4.
- L-Cysteic Acid [extracellular] + Chloride [extracellular] + 2 Sodium [extracellular] ⇌ L-Cysteic Acid [cytoplasm] + Chloride [cytoplasm] + 2 Sodium [cytoplasm]. Transport of L-Cysteate, Taurine Transport System, no gene assigned.
- Chloride [cytoplasm] + H+ [cytoplasm] + Bicarbonate [extracellular] + Sodium [extracellular] ⇌ Chloride [extracellular] + H+ [extracellular] + Bicarbonate [cytoplasm] + Sodium [cytoplasm]. Bicarbonate transport (HCl/NaHCO3 exchange), encoded by SLC4A8 or SLC4A10.
- Chloride [extracellular] + Guanidinoacetic Acid [extracellular] + 2 Sodium [extracellular] → Chloride [cytoplasm] + Guanidinoacetic Acid [cytoplasm] + 2 Sodium [cytoplasm]. Transport of Guanidinoacetic Acid, no gene assigned.
- 2 Chloride [extracellular] + Sodium [extracellular] + Ammonium [extracellular] ⇌ 2 Chloride [cytoplasm] + Sodium [cytoplasm] + Ammonium [cytoplasm]. Na+-K+-Cl- cotransport (NH4+), encoded by SLC12A1 or SLC12A2.
- 2 Chloride [extracellular] + Potassium [extracellular] + Sodium [extracellular] ⇌ 2 Chloride [cytoplasm] + Potassium [cytoplasm] + Sodium [cytoplasm]. Na+-K+-Cl- cotransport, encoded by SLC12A1 or SLC12A2.
- D-Aspartate [extracellular] + H+ [extracellular] + Potassium [cytoplasm] + 3 Sodium [extracellular] → D-Aspartate [cytoplasm] + H+ [cytoplasm] + Potassium [extracellular] + 3 Sodium [cytoplasm]. D-aspartate transport via Na, H symport and K antiport, encoded by SLC1A6 or SLC1A1 or SLC1A3 or SLC1A2 or SLC1A7. SAB  see Kanai and Hediger 2003
- D-Aspartate [cytoplasm] ⇌ D-Aspartate [extracellular]. D-aspartate transport, extracellular, no gene assigned. D-aspartate may exit by diffusion or require specific transporters.
- ATP [cytoplasm] + H2O [cytoplasm] + Potassium [extracellular] → ADP [cytoplasm] + H+ [extracellular] + Potassium [cytoplasm] + Orthophosphate [cytoplasm]. H+/K+ gastric/non-gastric P-ATPase and ABC ATPase (EC 3.6.3.10), encoded by (ATP4A) and (ATP4B). TV, RS (5/16/2005) This reaction are catalyzed by two classes of ATPase pumps (P-and ABC types)
- L-Aspartate [extracellular] + H+ [extracellular] + Potassium [cytoplasm] + 3 Sodium [extracellular] → L-Aspartate [cytoplasm] + H+ [cytoplasm] + Potassium [extracellular] + 3 Sodium [cytoplasm]. L-aspartate transport via Na, H symport and K antiport, encoded by SLC1A6 or SLC1A1 or SLC1A3 or SLC1A2 or SLC1A7. SAB  see Kanai and Hediger 2003
- L-Aspartate [cytoplasm] → L-Aspartate [extracellular]. Diffusion of aspartate into blood, no gene assigned.
- L-Aspartate [extracellular] + Sodium [extracellular] + L-Proline [cytoplasm] → L-Aspartate [cytoplasm] + Sodium [cytoplasm] + L-Proline [extracellular]. Aspartate intake by system ASCT-1 transporter, encoded by SLC1A4. ASCT-1 transport system operates at the basolateral surface, acts as an amino acid exchanger. Preferred substrates are small neutral amino acids, however shown to have transport proline and hydroxy-proline. At acidic ph also transports aspartate and glutamate. the ASCT-1 operates in a similar mechanism as ASCT-2.
- Chloride [extracellular] + Sodium [extracellular] + L-Proline [extracellular] → Chloride [cytoplasm] + Sodium [cytoplasm] + L-Proline [cytoplasm]. HMR 9617, encoded by SLC6A7.
- L-Glutamate [extracellular] + Sodium [extracellular] + L-Proline [cytoplasm] → L-Glutamate [cytoplasm] + Sodium [cytoplasm] + L-Proline [extracellular]. Glutamate intake by system ASCT-1 transporter, encoded by SLC1A4. ASCT-1 transport system operates at the basolateral surface, acts as an amino acid exchanger. Preferred substrates are small neutral amino acids, however shown to have transport proline and hydroxy-proline. At acidic ph also transports aspartate and glutamate. the ASCT-1 operates in a similar mechanism as ASCT-2.

Subsystem: Transport, extracellular